BtaSBML2964 (kaist-sbml/BtaSBML2964): Blood group biosynthesis
Organism: Homo sapiens
47 reactions and 15 genes.

1. MAR08275, EC 2.4.1.206
   LacCer pool + UDP-N-acetylglucosamine -> H+ + lc3Cer + UDP  (Golgi apparatus)
   Genes: B3GNT5

2. MAR08276, EC 2.4.1.-
   lc3Cer + UDP-galactose -> H+ + lc4Cer + UDP  (Golgi apparatus)
   Genes: B3GALT5

3. MAR08262, EC 2.4.1.69
   GDP-L-fucose + lc4Cer -> GDP + H+ + type I H glycolipid  (Golgi apparatus)
   Genes: FUT1 or FUT2

4. MAR08263
   type I H glycolipid + UDP-N-acetyl-D-galactosamine -> H+ + type I A glycolipid + UDP  (Golgi apparatus)
   Genes: ABO

5. MAR08264, EC 2.4.1.65
   GDP-L-fucose + type I A glycolipid -> fucacgalfucgalacglcgalgluside heparan sulfate + GDP + H+  (Golgi apparatus)
   Genes: FUT6

6. MAR08267, EC 2.4.1.40
   type I H glycolipid + UDP-galactose -> H+ + type I B glycolipid + UDP  (Golgi apparatus)
   Genes: ABO

7. MAR08268, EC 2.4.1.65
   GDP-L-fucose + type I B glycolipid -> fucgalfucgalacglcgalgluside heparan sulfate + GDP + H+  (Golgi apparatus)
   Genes: FUT6

8. MAR08271, EC 2.4.1.65
   GDP-L-fucose + type I H glycolipid -> GDP + glycolipid + H+  (Golgi apparatus)
   Genes: FUT6

9. MAR08318, EC 2.4.99.6
   CMP-N-acetylneuraminate + lc4Cer -> acngalacglcgalgluside heparan sulfate + CMP + H+  (Golgi apparatus)
   Genes: ST3GAL4 or ST3GAL3

10. MAR08277, EC 2.4.1.-
   lc3Cer + UDP-galactose -> H+ + lactoneotetraosylceramide + UDP  (Golgi apparatus)
   Genes: B3GNT3

11. MAR08278, EC 2.4.1.-
   lactoneotetraosylceramide + UDP-N-acetylglucosamine -> H+ + nLc5Cer + UDP  (Golgi apparatus)
   Genes: B3GNT2

12. MAR08279, EC 2.4.1.-
   nLc5Cer [Golgi apparatus] + UDP-galactose [Golgi apparatus] -> H+ [Golgi apparatus] + nLc6Cer [cytosol] + UDP [Golgi apparatus]
   Genes: B3GNT3

13. UDP-GlcNac:Betagal Beta-1, 3-N-Acetylglucosaminyltransferase 3, Golgi Apparatus (MAR00081)
   nLc5Cer + UDP-galactose -> H+ + nLc6Cer + UDP  (Golgi apparatus)
   Genes: B3GNT3
   Evidence: PMID 10072769

14. MAR08291, EC 2.4.1.69
   GDP-L-fucose + nLc6Cer -> GDP + H+ + VI2Fuc-nLc6  (Golgi apparatus)
   Genes: FUT1 or FUT2 or FUT2BP [SEC1]

15. MAR08292, EC 2.4.1.40
   UDP-N-acetyl-D-galactosamine + VI2Fuc-nLc6 -> acgalfucgalacglcgal14acglcgalgluside heparan sulfate + H+ + UDP  (Golgi apparatus)
   Genes: ABO

16. MAR08293, EC 2.4.1.-
   acgalfucgalacglcgal14acglcgalgluside heparan sulfate + UDP-galactose -> galacgalfucgalacglcgal14acglcgalgluside heparan sulfate + H+ + UDP  (Golgi apparatus)
   Genes: B3GNT3

17. MAR08294, EC 2.4.1.69
   galacgalfucgalacglcgal14acglcgalgluside heparan sulfate + GDP-L-fucose -> fucgalacgalfucgalacglcgal14acglcgalgluside heparan sulfate + GDP + H+  (Golgi apparatus)
   Genes: FUT1 or FUT2

18. MAR08295, EC 2.4.1.40
   fucgalacgalfucgalacglcgal14acglcgalgluside heparan sulfate + UDP-N-acetyl-D-galactosamine -> H+ + type IIIAb + UDP  (Golgi apparatus)
   Genes: ABO

19. MAR08298, EC 2.4.1.40
   UDP-galactose + VI2Fuc-nLc6 -> galfucgalacglcgal14acglcgalgluside heparan sulfate + H+ + UDP  (Golgi apparatus)
   Genes: ABO

20. MAR08330, EC 2.4.1.-
   GDP-L-fucose + VI2Fuc-nLc6 -> fucfucgalacglcgal14acglcgalgluside heparan sulfate + GDP + H+  (Golgi apparatus)
   Genes: FUT9

21. MAR08331, EC 2.4.1.-
   fucfucgalacglcgal14acglcgalgluside heparan sulfate + GDP-L-fucose -> fucfucfucgalacglcgal14acglcgalgluside heparan sulfate + GDP + H+  (Golgi apparatus)
   Genes: FUT9

22. MAR08305
   nLc6Cer + UDP-N-acetylglucosamine -> H+ + nLc7Cer + UDP  (Golgi apparatus)
   Genes: B3GNT2

23. MAR08306, EC 2.4.1.-
   nLc7Cer + UDP-galactose -> H+ + nLc8Cer + UDP  (Golgi apparatus)
   Genes: B3GNT3

24. MAR08307, EC 2.4.1.-
   GDP-L-fucose + nLc8Cer -> fucgalacglc13galacglcgal14acglcgalgluside heparan sulfate + GDP + H+  (Golgi apparatus)
   Genes: FUT9

25. MAR08308, EC 2.4.1.-
   fucgalacglc13galacglcgal14acglcgalgluside heparan sulfate + GDP-L-fucose -> fucfucgalacglc13galacglcgal14acglcgalgluside heparan sulfate + GDP + H+  (Golgi apparatus)
   Genes: FUT9

26. MAR08309, EC 2.4.1.-
   fucfucgalacglc13galacglcgal14acglcgalgluside heparan sulfate + GDP-L-fucose -> fucfucfucgalacglc13galacglcgal14acglcgalgluside heparan sulfate + GDP + H+  (Golgi apparatus)
   Genes: FUT9

27. MAR08316, EC 2.4.1.150
   nLc6Cer + UDP-N-acetylglucosamine -> G00077 + H+ + UDP  (Golgi apparatus)
   Genes: GCNT2 [LOC520336]

28. MAR08317, EC 2.4.1.-
   G00077 [Golgi apparatus] + UDP-galactose [Golgi apparatus] -> H+ [cytosol] + iso-nLc8Cer [cytosol] + UDP [Golgi apparatus]
   Genes: B3GNT3

29. UDP-GlcNac:Betagal Beta-1, 3-N-Acetylglucosaminyltransferase 3, Golgi Apparatus (MAR00082)
   G00077 + UDP-galactose -> H+ + UDP + I-Antigen  (Golgi apparatus)
   Genes: B3GNT3
   Evidence: PMID 10072769

30. Galactoside 2-Alpha-L-Fucosyltransferase 1 (MAR01083), EC 2.4.1.69
   2 GDP-L-fucose + I-Antigen -> fucfucgalacglcgalacglcgal14acglcgalgluside heparan sulfate + 2 GDP + 2 H+  (Golgi apparatus)
   Genes: FUT1
   Evidence: PMID 2118655

31. MAR08302, EC 2.4.1.40
   fucfucgalacglcgalacglcgal14acglcgalgluside heparan sulfate + 2 UDP-galactose -> galgalfucfucgalacglcgalacglcgal14acglcgalgluside heparan sulfate + 2 H+ + 2 UDP  (Golgi apparatus)
   Genes: ABO

32. MAR08332, EC 2.4.1.-
   GDP-L-fucose + nLc6Cer -> GDP + H+ + V3Fuc-nLc6Cer  (Golgi apparatus)
   Genes: FUT9

33. MAR08333, EC 2.4.1.-
   GDP-L-fucose + V3Fuc-nLc6Cer -> fucfuc132galacglcgal14acglcgalgluside heparan sulfate + GDP + H+  (Golgi apparatus)
   Genes: FUT9

34. MAR08334, EC 2.4.1.-
   GDP-L-fucose + nLc6Cer -> GDP + H+ + III3Fuc-nLc6Cer  (Golgi apparatus)
   Genes: FUT9

35. MAR08337, EC 2.4.99.10
   CMP-N-acetylneuraminate + nLc6Cer -> CMP + H+ + VI3NeuAc-nLc6Cer  (Golgi apparatus)
   Genes: ST3GAL6

36. MAR08280, EC 2.4.1.69
   GDP-L-fucose + lactoneotetraosylceramide -> GDP + H+ + type II H glycolipid  (Golgi apparatus)
   Genes: FUT1 or FUT2

37. MAR08281, EC 2.4.1.40
   type II H glycolipid + UDP-galactose -> galfuc12gal14acglcgalgluside heparan sulfate + H+ + UDP  (Golgi apparatus)
   Genes: ABO

38. MAR08284, EC 2.4.1.40
   type II H glycolipid + UDP-N-acetyl-D-galactosamine -> acgalfuc12gal14acglcgalgluside heparan sulfate + H+ + UDP  (Golgi apparatus)
   Genes: ABO

39. MAR08285, EC 2.4.1.-
   acgalfuc12gal14acglcgalgluside heparan sulfate + UDP-galactose -> galacgalfuc12gal14acglcgalgluside heparan sulfate + H+ + UDP  (Golgi apparatus)
   Genes: B3GNT3

40. MAR08286, EC 2.4.1.69
   galacgalfuc12gal14acglcgalgluside heparan sulfate + GDP-L-fucose -> GDP + H+ + type III H glycolipid  (Golgi apparatus)
   Genes: FUT1 or FUT2

41. MAR08288, EC 2.4.1.40
   type III H glycolipid + UDP-N-acetyl-D-galactosamine -> H+ + type III A glycolipid + UDP  (Golgi apparatus)
   Genes: ABO

42. MAR08287, EC 2.4.1.-
   GDP-L-fucose + type II H glycolipid -> GDP + glycolipid + H+  (Golgi apparatus)
   Genes: FUT9

43. Alpha- (1, 3)-Fucosyltransferase (MAR01141), EC 2.4.1.152
   GDP-L-fucose + type II H glycolipid -> GDP + H+ + Ley Glycolipid  (Golgi apparatus)
   Genes: FUT9
   Evidence: PMID 10386598

44. MAR08322, EC 2.4.1.-
   GDP-L-fucose + lactoneotetraosylceramide -> GDP + H+ + lacto-N-fucopentaosyl-III-ceramide  (Golgi apparatus)
   Genes: FUT9

45. MAR08325, EC 2.4.99.10
   CMP-N-acetylneuraminate + lactoneotetraosylceramide -> CMP + H+ + sialyl-3-paragloboside  (Golgi apparatus)
   Genes: ST3GAL6

46. MAR08326, EC 2.4.1.-
   GDP-L-fucose + sialyl-3-paragloboside -> GDP + H+ + IV3NeuAc,III3Fuc-nLc4Cer  (Golgi apparatus)
   Genes: FUT9

47. MAR08327, EC 2.4.99.-
   CMP-N-acetylneuraminate + sialyl-3-paragloboside -> 3,8-LD1 + CMP + H+  (Golgi apparatus)
   Genes: ST8SIA5

Genes: FUT1, FUT2, ABO, FUT6, B3GNT5, B3GALT5, B3GNT3, B3GNT2, FUT9, FUT2BP, GCNT2, ST3GAL4, ST3GAL3, ST3GAL6, ST8SIA5